35517.0 (lanl/friendlyNets): glycine biosynthesis II
Organism: [Eubacterium] brachy
3 reactions.
The model file names no subsystems; reactions are grouped by the subsystem or pathway that their identifiers have in BiGG, VMH, KEGG or MetaCyc, so a group may be only a fragment of its pathway.

1. RXN-8629 (rxn25042_c0), EC 1.8.1.4
   DIHYDROLIPOYL-GCVH + NAD => PROTEIN-LIPOYLLYSINE + NADH + H+  (cytosol)

2. glycine:H-protein-lipoyllysine oxidoreductase (decarboxylating, acceptor-amino-methylating) (rxn19764_c0), EC 1.4.4.2
   Glycine + H+ + PROTEIN-LIPOYLLYSINE => CO2 + AMINOMETHYLDIHYDROLIPOYL-GCVH  (cytosol)

3. [protein]-8-S-aminomethyldihydrolipoyllysine:tetrahydrofolate aminomethyltransferase (ammonia-forming) (rxn19766_c0), EC 2.1.2.10
   AMINOMETHYLDIHYDROLIPOYL-GCVH + Tetrahydrofolate => NH3 + 5-10-Methylenetetrahydrofolate + DIHYDROLIPOYL-GCVH  (cytosol)